coenzyme A biosynthesis III (archaea) in Diaphorobacter nitroreducens
Subsystem of Diaphorobacter-nitroreducens (paromita98/RECONSTRUCTION-OF-GENOME-SCALE-METABOLIC-MODEL), a genome-scale metabolic model of Diaphorobacter nitroreducens. It holds 4 reactions and 2 genes.

- CTP + L-Cysteine + 4-phosphopantothenate -> PPi + 2 H+ + CMP + (R)-4'-Phosphopantothenoyl-L-cysteine in the cytosol. (R)-4'-Phosphopantothenate:L-cysteine ligase (EC 6.3.2.5), encoded by NZ_CP016278_1_2242408_2241221.
- H+ + (R)-4'-Phosphopantothenoyl-L-cysteine -> CO2 + Phosphopantetheine in the cytosol. N-[(R)-4'-Phosphopantothenoyl]-L-cysteine carboxy-lyase (EC 4.1.1.36), encoded by NZ_CP016278_1_2242408_2241221.
- ATP + Phosphopantetheine <-> PPi + Dephospho-CoA in the cytosol. ATP:pantetheine-4'-phosphate adenylyltransferase (EC 2.7.7.3), encoded by NZ_CP016278_1_3964377_3964871.
- ATP + L-Cysteine + 4-phosphopantothenate -> PPi + 2 H+ + AMP + (R)-4'-Phosphopantothenoyl-L-cysteine in the cytosol. (R)-4'-Phosphopantothenate:L-cysteine ligase (EC 6.3.2.5), encoded by NZ_CP016278_1_2242408_2241221.